biotin biosynthesis I in an organism or community that the file does not name
Subsystem of bin_41 (msysbio/microbetag), a genome-scale metabolic model of an organism or community that the file does not name. It holds 7 reactions and 7 genes.
The model file names no subsystems; reactions are grouped by the subsystem or pathway that their identifiers have in BiGG, VMH, KEGG or MetaCyc, so a group may be only a fragment of its pathway.

reaction | equation | compartment | EC | gene rule | PMID
3-oxo-glutaryl-[acp] methyl ester synthase | Malonyl-acp-methyl-ester + Malonyl-acyl-carrierprotein- <-> CO2 + ACP + 3-Ketoglutaryl-ACP-methyl-ester | cytosol | - | bin_41.peg.7931 or bin_41.peg.1571 or bin_41.peg.6778 or bin_41.peg.2530 | -
3-oxo-glutaryl-[acp] methyl ester reductase | 3-Ketoglutaryl-ACP-methyl-ester + NADPH + H+ <-> 3-Hydroxyglutaryl-ACP-methyl-ester + NADP | cytosol | 1.1.1.100 | bin_41.peg.4203 | -
RXN-11477 | 3-Hydroxyglutaryl-ACP-methyl-ester -> H2O + Enoylglutaryl-ACP-methyl-esters | cytosol | 4.2.1.59 | bin_41.peg.4463 | -
RXN-11478 | Enoylglutaryl-ACP-methyl-esters + NADPH + H+ <-> Glutaryl-ACP-methyl-esters + NADP | cytosol | 1.3.1.10 | bin_41.peg.3880 | -
3-oxo-pimeloyl-[acp] methyl ester reductase | 3-Ketopimeloyl-ACP-methyl-esters + NADPH + H+ <-> NADP + 3-hydroxypimeloyl-ACP-methyl-esters | cytosol | 1.1.1.100 | bin_41.peg.4203 | -
RXN-11481 | 3-hydroxypimeloyl-ACP-methyl-esters -> H2O + Enoylpimeloyl-ACP-methyl-esters | cytosol | 4.2.1.59 | bin_41.peg.4463 | -
RXN-11482 | Enoylpimeloyl-ACP-methyl-esters + NADPH + H+ <-> O-[S-(6-methoxycarbonylhexanoyl)pantetheine-4'-phosphoryl]-L-serine(1-) residue + NADP | cytosol | 1.3.1.10 | bin_41.peg.3880 | -